Sphingolipid metabolism in Streptococcus mutans M21
Subsystem of AGORA2 Streptococcus mutans M21, a genome-scale metabolic model of Streptococcus mutans M21, version 2.01. It holds 3 reactions and 1 gene.

reaction | equation | compartment | EC | gene rule | PMID
AGAGGCERH: N-Acetyl-D-galactosaminyl-(N-acetylneuraminyl)-D-galactosyl-D-glucosylceramide Hydrolase | N-Acetyl-D-galactosaminyl-1,4-beta-N-acetylneuraminyl-2,3-alpha-D- galactosyl-1,4-beta-D-glucosylceramide + H2O <-> N-acetylneuraminate + GA2 | cytosol | - | SMU62_RS04940 | -
DGALGCH: (N-Acetylneuraminyl)-D-galactosyl-D-glucosylceramide hydrolase | beta-D-Galactosyl-1,4-beta-D-glucosylceramide + N-acetylneuraminate <-> alpha-N-acetylneuraminosyl-(2->3)-beta-D-galactosyl-(1->4)-beta-D-glucosylceramide(1-) + H2O | cytosol | - | SMU62_RS04940 | -
NEU21: Sialidase, Cytosol (Neu2) | N-acetylneuraminosyl-D-galactosyl-N-acetyl-D-galactosaminyl-(N-acetylneuraminosyl)-D-galactosyl-D-glucosylceramide dianion + H2O -> N-acetylneuraminate + ganglioside GM1 | cytosol | - | SMU62_RS04940 | -